One subsystem of 939_or_mb1_mdr_rdr_dp_mb2_lib_bz_fix (JorgeAEP/JorgeEspejel_MasterThesis), a genome-scale metabolic model of an organism or community that the file does not name: 24 reactions.
The model file names no subsystems; reactions are grouped by the subsystem or pathway that their identifiers have in BiGG, VMH, KEGG or MetaCyc, so a group may be only a fragment of its pathway.

1. 3 Hydroxyacyl ACPCoA Transacylase
   (R)-3-Hydroxytetradecanoyl-[acyl-carrier protein] + Coenzyme A ⇌ Acyl carrier protein + (R)-3-hydroxytetradecanoyl-coa  (cytosol)

2. R 3 Hydroxyacid Acyl CoA Synthetase  C140
   3 Hydroxytetradecanoic acid + ATP + Coenzyme A → (R)-3-hydroxytetradecanoyl-coa + AMP + Diphosphate  (cytosol)

3. 3R  3 Hydroxyacyl CoANADP oxidoreductase
   3 oxo 4Z decenoyl CoA + H+ + Nicotinamide adenine dinucleotide phosphate - reduced ⇌ 3 Hydroxy 4Z decenoyl CoA + Nicotinamide adenine dinucleotide phosphate  (cytosol)

4. R hydroxy phenyl acyl CoA thioesterase  C101
   3 Hydroxy 4Z decenoyl CoA + H2O → 3 Hydroxy 4Z decenic acid + Coenzyme A + H+  (cytosol)

5. 3R  3 Hydroxyacyl CoANADP oxidoreductase
   3 oxoheptanoyl CoA + H+ + Nicotinamide adenine dinucleotide phosphate - reduced ⇌ 3 Hydroxyheptanoyl CoA + Nicotinamide adenine dinucleotide phosphate  (cytosol)

6. 3 hydroxyacyl Coa dehydratase   3R  3 hydroxyheptanoyl CoA
   3 Hydroxyheptanoyl CoA ⇌ H2O + Hep 2 enoyl CoA  (cytosol)

7. 3R  3 Hydroxyacyl CoANADP oxidoreductase
   3 Oxononanoyl CoA + H+ + Nicotinamide adenine dinucleotide phosphate - reduced ⇌ 3 Hydroxynonanoyl CoA + Nicotinamide adenine dinucleotide phosphate  (cytosol)

8. 3 hydroxyacyl Coa dehydratase   3R  3 hydroxynonanoyl CoA
   3 Hydroxynonanoyl CoA ⇌ H2O + Nona 2 enoyl CoA  (cytosol)

9. R  Hydroxyacyl CoANADP oxidoreductase
   3 Oxophenyldecanoyl CoA + H+ + Nicotinamide adenine dinucleotide phosphate - reduced ⇌ 3 Hydroxyphenyldecanoyl CoA + Nicotinamide adenine dinucleotide phosphate  (cytosol)

10. 3 hydroxyacyl Coa dehydratase   3R  3 hydroxyphenyldecanoyl CoA
   3 Hydroxyphenyldecanoyl CoA ⇌ H2O + Phenyl deca 2 enoyl CoA  (cytosol)

11. R  Hydroxyacyl CoANADP oxidoreductase
   3 Oxophenylbutanoyl CoA + H+ + Nicotinamide adenine dinucleotide phosphate - reduced ⇌ 3 Hydroxyphenylbutanoyl CoA + Nicotinamide adenine dinucleotide phosphate  (cytosol)

12. 3 hydroxyacyl Coa dehydratase   3R  3 hydroxyphenylbutanoyl CoA
   3 Hydroxyphenylbutanoyl CoA ⇌ H2O + 4 Phenyl but 2 enoyl CoA  (cytosol)

13. R  Hydroxyacyl CoANADP oxidoreductase
   3 Oxophenylpentanoyl CoA + H+ + Nicotinamide adenine dinucleotide phosphate - reduced ⇌ 3 Hydroxyphenylpentanoyl CoA + Nicotinamide adenine dinucleotide phosphate  (cytosol)

14. 3 hydroxyacyl Coa dehydratase   3R  3 hydroxyphenylpentanoyl CoA
   3 Hydroxyphenylpentanoyl CoA ⇌ H2O + Phenyl pent 2 enoyl CoA  (cytosol)

15. R  Hydroxyacyl CoANADP oxidoreductase
   3 Oxophenylhexanoyl CoA + H+ + Nicotinamide adenine dinucleotide phosphate - reduced ⇌ 3 Hydroxyphenylhexanoyl CoA + Nicotinamide adenine dinucleotide phosphate  (cytosol)

16. 3 hydroxyacyl Coa dehydratase   3R  3 hydroxyphenylhexanoyl CoA
   3 Hydroxyphenylhexanoyl CoA ⇌ H2O + Phenyl hexa 2 enoyl CoA  (cytosol)

17. R  Hydroxyacyl CoANADP oxidoreductase
   3 Oxophenylheptanoyl CoA + H+ + Nicotinamide adenine dinucleotide phosphate - reduced ⇌ 3 Hydroxyphenylheptanoyl CoA + Nicotinamide adenine dinucleotide phosphate  (cytosol)

18. 3 hydroxyacyl Coa dehydratase   3R  3 hydroxyphenylheptanoyl CoA
   3 Hydroxyphenylheptanoyl CoA ⇌ H2O + Phenyl hepta 2 enoyl CoA  (cytosol)

19. R  Hydroxyacyl CoANADP oxidoreductase
   3 Oxophenyloctanoyl CoA + H+ + Nicotinamide adenine dinucleotide phosphate - reduced ⇌ 3 Hydroxyphenyloctanoyl CoA + Nicotinamide adenine dinucleotide phosphate  (cytosol)

20. 3 hydroxyacyl Coa dehydratase   3R  3 hydroxyphenyloctanoyl CoA
   3 Hydroxyphenyloctanoyl CoA ⇌ H2O + Phenyl octa 2 enoyl CoA  (cytosol)

21. R  Hydroxyacyl CoANADP oxidoreductase
   3 Oxophenylnonanoyl CoA + H+ + Nicotinamide adenine dinucleotide phosphate - reduced ⇌ 3 Hydroxyphenylnonanoyl CoA + Nicotinamide adenine dinucleotide phosphate  (cytosol)

22. 3 hydroxyacyl Coa dehydratase   3R  3 hydroxyphenylnonanoyl CoA
   3 Hydroxyphenylnonanoyl CoA ⇌ H2O + Phenyl nona 2 enoyl CoA  (cytosol)

23. R  Hydroxyacyl CoANADP oxidoreductase
   3 Oxo 6 acetylthiohexanoyl CoA + H+ + Nicotinamide adenine dinucleotide phosphate - reduced ⇌ 3 Hydroxy 6 acetylthiohexanoyl CoA + Nicotinamide adenine dinucleotide phosphate  (cytosol)

24. 3 hydroxyacyl Coa dehydratase   3R  3 hydroxy 6 acetylthiohexanoyl CoA
   3 Hydroxy 6 acetylthiohexanoyl CoA ⇌ 6 acetylthiohex 2 enoyl CoA + H2O  (cytosol)

Subsystem: PHAs Metabolism